GCA_000010425.1 (dienerlab/2026_strain_course): 2,5-xylenol and 3,5-xylenol degradation
Organism: an organism or community that the file does not name
3 reactions and 4 genes.

reaction | equation | compartment | EC | gene rule | PMID
rxn01902_c0: Phenylethylalcohol:NAD+ oxidoreductase | NAD + 2-phenylethanol <-> H+ + NADH + alpha-Tolualdehyde | cytosol | 1.1.1.1 | AP009256_1_330 or AP009256_1_414 | -
rxn02749_c0: (R)-2-Methylmalate hydro-lyase | D-Citramalate <-> H2O + Citraconate | cytosol | 4.2.1.35 | AP009256_1_188 and AP009256_1_189 | -
rxn02996_c0: 4-Hydroxyphenylethanol:NAD+ oxidoreductase | NAD + Tyrosol <-> H+ + NADH + 4-Hydroxyphenylacetaldehyde | cytosol | 1.1.1.1 | AP009256_1_330 or AP009256_1_414 | -